A KEGG organism pathway
Organism: Listeria monocytogenes NE dc2014 (Prokaryotes > Bacteria > Bacilli > Listeria)
Projected from a reference pathway through KEGG orthologs, so not all of it need apply to this organism.

Reaction sequence 1:
1. Tetrahydrofolate <=> 5,10-Methylenetetrahydrofolate. 5,10-Methylenetetrahydrofolate + Glycine + H2O <=> Tetrahydrofolate + L-Serine (R00945, EC 2.1.2.1). Catalysed by glycine hydroxymethyltransferase: CQ02_12890.
2. 5,10-Methylenetetrahydrofolate <=> 5,10-Methenyltetrahydrofolate. 5,10-Methylenetetrahydrofolate + NADP+ <=> 5,10-Methenyltetrahydrofolate + NADPH (R01220, EC 1.5.1.5). Catalysed by methylenetetrahydrofolate dehydrogenase (NADP+) / methenyltetrahydrofolate cyclohydrolase: CQ02_06990.
3. 5,10-Methenyltetrahydrofolate <=> 10-Formyltetrahydrofolate. 5,10-Methenyltetrahydrofolate + H2O <=> 10-Formyltetrahydrofolate + H+ (R01655, EC 3.5.4.9). Catalysed by methylenetetrahydrofolate dehydrogenase (NADP+) / methenyltetrahydrofolate cyclohydrolase: CQ02_06990.
4. 10-Formyltetrahydrofolate <=> Tetrahydrofolate. Tetrahydrofolate + Formate + ATP <=> ADP + Orthophosphate + 10-Formyltetrahydrofolate (R00943, EC 6.3.4.3). Catalysed by formate--tetrahydrofolate ligase: CQ02_09735.

Further reactions:
- L-Methionine => S-Adenosyl-L-methionine. Orthophosphate + Diphosphate + S-Adenosyl-L-methionine <=> ATP + L-Methionine + H2O (R00177, EC 2.5.1.6). Catalysed by S-adenosylmethionine synthetase: CQ02_08535.
- 5-Methyltetrahydrofolate <=> Tetrahydrofolate. 5-Methyltetrahydrofolate + L-Homocysteine <=> Tetrahydrofolate + L-Methionine (R00946, EC 2.1.1.13). Catalysed by methionine synthase / methylenetetrahydrofolate reductase (NADH): CQ02_08605.
- Tetrahydrofolate <=> 5,10-Methylenetetrahydrofolate. [Protein]-S8-aminomethyldihydrolipoyllysine + Tetrahydrofolate <=> Dihydrolipoylprotein + 5,10-Methylenetetrahydrofolate + Ammonia (R04125, EC 2.1.2.10). Catalysed by glycine cleavage system T protein (aminomethyltransferase): CQ02_06930.
- 5,10-Methylenetetrahydrofolate <=> Dihydrofolate. dUMP + 5,10-Methylenetetrahydrofolate <=> Dihydrofolate + dTMP (R02101, EC 2.1.1.45). Catalysed by thymidylate synthase: CQ02_09725.
- Dihydrofolate <=> Tetrahydrofolate. Tetrahydrofolate + NAD+ <=> Dihydrofolate + NADH + H+ (R00936, EC 1.5.1.3). Catalysed by dihydrofolate reductase: CQ02_09720.
- Dihydrofolate <=> Tetrahydrofolate. Tetrahydrofolate + NADP+ <=> Dihydrofolate + NADPH + H+ (R00939, EC 1.5.1.3). Catalysed by dihydrofolate reductase: CQ02_09720.
- 5,10-Methylenetetrahydrofolate => 5-Methyltetrahydrofolate. 5-Methyltetrahydrofolate + NAD+ <=> 5,10-Methylenetetrahydrofolate + NADH + H+ (R07168, EC 1.5.1.54). Catalysed by methionine synthase / methylenetetrahydrofolate reductase (NADH): CQ02_08605.
- 5,10-Methenyltetrahydrofolate => Folinic acid. Folinic acid <=> 5,10-Methenyltetrahydrofolate + H2O (R02300, EC 2.1.2.10). Catalysed by glycine cleavage system T protein (aminomethyltransferase): CQ02_06930.
- Folinic acid => 5,10-Methenyltetrahydrofolate. ATP + Folinic acid + H+ <=> ADP + Orthophosphate + 5,10-Methenyltetrahydrofolate (R02301, EC 6.3.3.2). Catalysed by 5-formyltetrahydrofolate cyclo-ligase: CQ02_06870.
- 5,10-Methenyltetrahydrofolate => Tetrahydrofolate. 5'-Phosphoribosylglycinamide + 5,10-Methenyltetrahydrofolate + H2O <=> 5'-Phosphoribosyl-N-formylglycinamide + Tetrahydrofolate (R04326, EC 2.1.2.2). Catalysed by phosphoribosylglycinamide formyltransferase 1: CQ02_09165.
- 10-Formyltetrahydrofolate <=> Tetrahydrofolate. 10-Formyltetrahydrofolate + 5'-Phosphoribosylglycinamide <=> Tetrahydrofolate + 5'-Phosphoribosyl-N-formylglycinamide (R04325, EC 2.1.2.2). Catalysed by phosphoribosylglycinamide formyltransferase 1: CQ02_09165.
- 10-Formyltetrahydrofolate <=> Tetrahydrofolate. 10-Formyltetrahydrofolate + 1-(5'-Phosphoribosyl)-5-amino-4-imidazolecarboxamide <=> Tetrahydrofolate + 1-(5'-Phosphoribosyl)-5-formamido-4-imidazolecarboxamide (R04560, EC 2.1.2.3). Catalysed by phosphoribosylaminoimidazolecarboxamide formyltransferase / IMP cyclohydrolase: purH (CQ02_09160).
- Folate => Tetrahydrofolate. Tetrahydrofolate + 2 NAD+ <=> Folate + 2 NADH + 2 H+ (R00937, EC 1.5.1.3). Catalysed by dihydrofolate reductase: CQ02_09720.
- Folate => Tetrahydrofolate. Tetrahydrofolate + 2 NADP+ <=> Folate + 2 NADPH + 2 H+ (R00940, EC 1.5.1.3). Catalysed by dihydrofolate reductase: CQ02_09720.
- Folate <=> Dihydrofolate. Dihydrofolate + NAD+ <=> Folate + NADH + H+ (R02235, EC 1.5.1.3). Catalysed by dihydrofolate reductase: CQ02_09720.
- Folate <=> Dihydrofolate. Dihydrofolate + NADP+ <=> Folate + NADPH + H+ (R02236, EC 1.5.1.3). Catalysed by dihydrofolate reductase: CQ02_09720.

Other genes on the map:
- CQ02_06935: glycine cleavage system P protein (glycine dehydrogenase) subunit 1 [K00282; EC 1.4.4.2]
- CQ02_06940: glycine cleavage system P protein (glycine dehydrogenase) subunit 2 [K00283; EC 1.4.4.2]
- CQ02_07045: dihydrolipoyl dehydrogenase [K00382; EC 1.8.1.4]
- CQ02_12305: glycine cleavage system H protein [K02437]

This pathway is One carbon pool by folate - Listeria monocytogenes NE dc2014.
KEGG pathway lmok00670
Class: Metabolism > Metabolism of cofactors and vitamins

Modules complete in this genome:
- Tetrahydrofolate biosynthesis, GTP => THF (M00126)
- C1-unit interconversion, prokaryotes (M00140)
- Glycine cleavage system (M00621)
